One subsystem of Path2Models BMID000000140821, a genome-scale metabolic model of Alkaliphilus oremlandii (strain OhILAs): 30 reactions and 54 genes.
The model assigns no subsystems; reactions are grouped by the KEGG pathway of their KEGG reaction, so a group may be only a fragment of its pathway. Arrows are two-way because the pipeline did not curate directions.

1. D-fructose-1,6-bisphosphate D-glyceraldehyde-3-phosphate-lyase (glycerone-phosphate-forming), EC 4.1.2.13
   D-fructofuranose 1,6-bisphosphate(4-) <-> D-glyceraldehyde 3-phosphate + glycerone phosphate  (intracellular)
   Genes: Clos_0719 or MetaCyc_GHBG_745_MONOMER
   KEGG R01068, R01070

2. D-glyceraldehyde-3-phosphate:NAD+ oxidoreductase (phosphorylating), EC 1.2.1.12, 1.2.1.13, 1.2.1.59
   H(+) + NADH(2-) + 3-phosphonato-D-glyceroyl phosphate(4-) <-> D-glyceraldehyde 3-phosphate + NAD(+) + phosphate  (intracellular)
   Genes: Clos_0604 or Clos_0716 or Clos_0969 or MetaCyc_GHBG_630_MONOMER or MetaCyc_GHBG_742_MONOMER or MetaCyc_GHBG_993_MONOMER
   KEGG R01061

3. D-glyceraldehyde-3-phosphate aldose-ketose-isomerase, EC 5.3.1.1
   glycerone phosphate <-> D-glyceraldehyde 3-phosphate  (intracellular)
   Genes: Clos_0971 or MetaCyc_GHBG_995_MONOMER
   KEGG R01015

4. D-glyceraldehyde-3-phosphate:NADP+ oxidoreductase (phosphorylating), EC 1.2.1.13, 1.2.1.59
   H(+) + 3-phosphonato-D-glyceroyl phosphate(4-) + NADPH <-> NADP(+) + D-glyceraldehyde 3-phosphate + phosphate  (intracellular)
   Genes: Clos_0604 or Clos_0716 or Clos_0969
   KEGG R01063

5. D-glyceraldehyde-3-phosphate:ferredoxin oxidoreductase, EC 1.2.7.5, 1.2.7.6
   2 H(+) + 3-phospho-D-glycerate + 2 reduced ferredoxin <-> 2 oxidized ferredoxin + H2O + D-glyceraldehyde 3-phosphate  (intracellular)
   KEGG R07159

6. pyruvate:ferredoxin 2-oxidoreductase (CoA-acetylating), EC 1.2.7.-, 1.2.7.1
   H(+) + CO(2) + reduced ferredoxin + acetyl-CoA(4-) <-> CoA + oxidized ferredoxin + pyruvate  (intracellular)
   Genes: Clos_0237 or Clos_1953 or Clos_1037 or Clos_2147 or Clos_2398 or Clos_2688 or MetaCyc_GHBG_1066_MONOMER or MetaCyc_GHBG_2469_MONOMER
   KEGG R01196

7. ATP:pyruvate 2-O-phosphotransferase, EC 2.7.1.40
   pyruvate + ATP <-> H(+) + ADP + phosphoenolpyruvate  (intracellular)
   Genes: Clos_0586 or MetaCyc_GHBG_612_MONOMER
   KEGG R00200

8. 2-phospho-D-glycerate hydro-lyase (phosphoenolpyruvate-forming), EC 4.2.1.11
   H2O + phosphoenolpyruvate <-> 2-phospho-D-glycerate  (intracellular)
   Genes: Clos_0973 or MetaCyc_GHBG_997_MONOMER
   KEGG R00658

9. 2-Phospho-D-glycerate 2,3-phosphomutase, EC 5.4.2.1, 5.4.2.4
   3-phospho-D-glycerate <-> 2-phospho-D-glycerate  (intracellular)
   Genes: Clos_0972 or Clos_1154 or Clos_1567 or MetaCyc_GHBG_1180_MONOMER or MetaCyc_GHBG_1597_MONOMER or MetaCyc_GHBG_2269_MONOMER or MetaCyc_GHBG_996_MONOMER
   KEGG R01518

10. ATP:oxaloacetate carboxy-lyase (transphosphorylating;phosphoenolpyruvate-forming), EC 4.1.1.49
   CO(2) + ADP + phosphoenolpyruvate <-> ATP + oxaloacetate  (intracellular)
   Genes: Clos_0884 or MetaCyc_GHBG_908_MONOMER
   KEGG R00341

11. GTP:oxaloacetate carboxy-lyase (adding GTP;phosphoenolpyruvate-forming), EC 4.1.1.32
   H(+) + oxaloacetate + GTP <-> CO(2) + GDP(2-) + phosphoenolpyruvate  (intracellular)
   Genes: Clos_0884
   KEGG R00431

12. pyruvate:thiamin diphosphate acetaldehydetransferase (decarboxylating), EC 1.2.4.1, 2.2.1.6, 4.1.1.1
   H(+) + H(+) + pyruvate + Thiamine diphosphate <-> CO(2) + 2-Hydroxyethyl-ThPP  (intracellular)
   Genes: Clos_0886 or Clos_1037 or Clos_2147
   KEGG R00014

13. R03270, EC 1.2.4.1
   H(+) + [Dihydrolipoyllysine-residue acetyltransferase] S-acetyldihydrolipoyllysine + Thiamine diphosphate <-> 2-Hydroxyethyl-ThPP + Enzyme N6-(lipoyl)lysine  (intracellular)
   Genes: Clos_1037 or Clos_2147
   KEGG R03270

14. enzyme N6-(dihydrolipoyl)lysine:NAD+ oxidoreductase, EC 1.8.1.4
   H(+) + NADH(2-) + Enzyme N6-(lipoyl)lysine <-> dihydrolipoylprotein + NAD(+)  (intracellular)
   Genes: Clos_1037 or Clos_2147 or Clos_1569 or Clos_1570 or Clos_1571 or Clos_1572 or Clos_2124 or Clos_2125 or Clos_2408 or Clos_2409 or Clos_2410 or Clos_2411
   KEGG R07618

15. acetyl-CoA:enzyme N6-(dihydrolipoyl)lysine S-acetyltransferase, EC 2.3.1.12
   dihydrolipoylprotein + acetyl-CoA(4-) <-> CoA + [Dihydrolipoyllysine-residue acetyltransferase] S-acetyldihydrolipoyllysine  (intracellular)
   Genes: Clos_1037 or Clos_2147
   KEGG R02569

16. Acetaldehyde:NAD+ oxidoreductase, EC 1.17.1.4, 1.2.1.18, 1.2.1.19, 1.2.1.21, 1.2.1.22, 1.2.1.24, 1.2.1.28, 1.2.1.3, 1.2.1.31, 1.2.1.32, 1.2.1.36, 1.2.1.39, 1.2.1.41, 1.2.1.46, 1.2.1.47, 1.2.1.48, 1.2.1.5, 1.2.1.69, 1.2.1.8, 1.5.1.12
   H2O + acetaldehyde + NAD(+) <-> 2 H(+) + NADH(2-) + acetate  (intracellular)
   Genes: Clos_0626 or MetaCyc_GHBG_652_MONOMER or MetaCyc_GHBG_826_MONOMER or MetaCyc_GHBG_2448_MONOMER
   KEGG R00710

17. Acetaldehyde:NADP+ oxidoreductase, EC 1.2.1.3, 1.2.1.4, 1.2.1.5
   H2O + NADP(+) + acetaldehyde <-> 2 H(+) + acetate + NADPH  (intracellular)
   Genes: Clos_0626 or MetaCyc_GHBG_826_MONOMER or MetaCyc_GHBG_2448_MONOMER
   KEGG R00711

18. Acetate:CoA ligase (ADP-forming), EC 6.2.1.13
   CoA + acetate + ATP <-> acetyl-CoA(4-) + ADP + phosphate  (intracellular)
   KEGG R00229

19. Acetate:CoA ligase (AMP-forming), EC 6.2.1.1
   diphosphate(3-) + AMP + acetyl-CoA(4-) <-> CoA + acetate + ATP  (intracellular)
   KEGG R00235

20. ethanol:NAD+ oxidoreductase, EC 1.1.1.1, 1.1.1.6, 1.1.1.71, 1.1.1.78
   H(+) + NADH(2-) + acetaldehyde <-> ethanol + NAD(+)  (intracellular)
   Genes: MetaCyc_GHBG_432_MONOMER
   KEGG R00754

21. (S)-Lactate:NAD+ oxidoreductase, EC 1.1.1.27
   H(+) + NADH(2-) + pyruvate <-> (S)-lactate + NAD(+)  (intracellular)
   Genes: MetaCyc_GHBG_2825_MONOMER
   KEGG R00703

22. ITP:oxaloacetate carboxy-lyase (adding ITP; phosphoenolpyruvate-forming), EC 4.1.1.32, 4.1.1.49
   H(+) + CO(2) + phosphoenolpyruvate + IDP <-> ITP(3-) + oxaloacetate  (intracellular)
   Genes: Clos_0884
   KEGG R00726

23. ATP:D-fructose-6-phosphate 1-phosphotransferase, EC 2.7.1.11
   H(+) + D-fructofuranose 1,6-bisphosphate(4-) + ADP <-> ATP + beta-D-fructofuranose 6-phosphate(2-)  (intracellular)
   Genes: Clos_0585 or Clos_2595 or MetaCyc_GHBG_611_MONOMER
   KEGG R00756, R04779

24. D-Fructose-1,6-bisphosphate 1-phosphohydrolase, EC 3.1.3.11
   H2O + D-fructofuranose 1,6-bisphosphate(4-) <-> beta-D-fructofuranose 6-phosphate(2-) + phosphate  (intracellular)
   Genes: Clos_2595 or Clos_0585 or MetaCyc_GHBG_2708_MONOMER
   KEGG R00762, R04780

25. ADP:D-fructose-6-phosphate 1-phosphotransferase, EC 2.7.1.146
   H(+) + AMP + D-fructofuranose 1,6-bisphosphate(4-) <-> ADP + beta-D-fructofuranose 6-phosphate(2-)  (intracellular)
   Genes: Clos_0585 or Clos_2595
   KEGG R05805, R09084

26. D-glucose-6-phosphate aldose-ketose-isomerase, EC 5.3.1.9
   beta-D-fructofuranose 6-phosphate(2-) <-> beta-D-glucose 6-phosphate(2-)  (intracellular)
   KEGG R00771, R03321

27. alpha-D-Glucose 6-phosphate ketol-isomerase, EC 5.1.3.15, 5.3.1.9
   alpha-D-glucose 6-phosphate(2-) <-> beta-D-glucose 6-phosphate(2-)  (intracellular)
   KEGG R02739

28. ATP:beta-D-glucose 6-phosphotransferase, EC 2.7.1.1, 2.7.1.2
   H(+) + beta-D-glucose 6-phosphate(2-) + ADP <-> beta-D-glucose + ATP  (intracellular)
   KEGG R01600

29. D-glucose 1-epimerase, EC 5.1.3.3
   beta-D-glucose <-> alpha-D-glucose  (intracellular)
   KEGG R01602

30. ATP:3-phospho-D-glycerate 1-phosphotransferase, EC 2.7.2.3
   3-phosphonato-D-glyceroyl phosphate(4-) + ADP <-> 3-phospho-D-glycerate + ATP  (intracellular)
   Genes: Clos_0970 or MetaCyc_GHBG_994_MONOMER
   KEGG R01512

Genes: Clos_0719, MetaCyc_GHBG_745_MONOMER, Clos_0626, MetaCyc_GHBG_652_MONOMER, MetaCyc_GHBG_826_MONOMER, MetaCyc_GHBG_2448_MONOMER, Clos_0586, MetaCyc_GHBG_612_MONOMER, Clos_0973, MetaCyc_GHBG_997_MONOMER, Clos_0972, Clos_1154, Clos_1567, MetaCyc_GHBG_1180_MONOMER, MetaCyc_GHBG_1597_MONOMER, MetaCyc_GHBG_2269_MONOMER, MetaCyc_GHBG_996_MONOMER, Clos_0604, Clos_0716, Clos_0969, MetaCyc_GHBG_630_MONOMER, MetaCyc_GHBG_742_MONOMER, MetaCyc_GHBG_993_MONOMER, Clos_0971, MetaCyc_GHBG_995_MONOMER, Clos_0585, Clos_2595, MetaCyc_GHBG_611_MONOMER, MetaCyc_GHBG_2708_MONOMER, Clos_1037, Clos_2147, Clos_1569, Clos_1570, Clos_1571, Clos_1572, Clos_2124, Clos_2125, Clos_2408, Clos_2409, Clos_2410, Clos_2411, Clos_0970, MetaCyc_GHBG_994_MONOMER, Clos_0884, MetaCyc_GHBG_908_MONOMER, Clos_0886, Clos_0237, Clos_1953, Clos_2398, Clos_2688, MetaCyc_GHBG_1066_MONOMER, MetaCyc_GHBG_2469_MONOMER, MetaCyc_GHBG_432_MONOMER, MetaCyc_GHBG_2825_MONOMER

Subsystem: Glycolysis / Gluconeogenesis